Terpenoid backbone biosynthesis in Salmonella dublin (strain CT_02021853)
Subsystem of Path2Models BMID000000140723, a genome-scale metabolic model of Salmonella dublin (strain CT_02021853). It holds 16 reactions and 23 genes.
The model assigns no subsystems; reactions are grouped by the KEGG pathway of their KEGG reaction, so a group may be only a fragment of its pathway. Arrows are two-way because the pipeline did not curate directions.

1. Acetyl-CoA:acetyl-CoA C-acetyltransferase (MNXR341_i), EC 2.3.1.16, 2.3.1.9
   CoA + acetoacetyl-CoA(4-) <-> 2 acetyl-CoA(4-)  (intracellular)
   Genes: SeD_A3352

2. 1-Deoxy-D-xylulose-5-phosphate pyruvate-lyase (carboxylating) (MNXR1819_i), EC 2.2.1.7
   H(+) + pyruvate + D-glyceraldehyde 3-phosphate <-> CO(2) + 1-deoxy-D-xylulose 5-phosphate(2-)  (intracellular)
   Genes: SeD_A0463 or MetaCyc_GH9O_3154_MONOMER

3. 1-Deoxy-D-xylulose-5-phosphate isomeroreductase (MNXR1818_i), EC 1.1.1.267
   H(+) + NADPH + 1-deoxy-D-xylulose 5-phosphate(2-) <-> 2-C-methyl-D-erythritol 4-phosphate(2-) + NADP(+)  (intracellular)
   Genes: SeD_A0242 or MetaCyc_GH9O_281_MONOMER

4. CTP: 2-C-Methyl-D-erythritol 4-phosphate cytidylyltransferase (MNXR3483_i), EC 2.7.7.60
   H(+) + diphosphate(3-) + 4-CDP-2-C-methyl-D-erythritol(2-) <-> H(+) + 2-C-methyl-D-erythritol 4-phosphate(2-) + CTP(3-)  (intracellular)
   Genes: SeD_A3240 or MetaCyc_GH9O_3635_MONOMER

5. dimethyallyl diphosphate:NADP+ oxidoreductase (MNXR57608_i), EC 1.17.1.2
   Dimethylallyl diphosphate + H2O + NADP(+) <-> H(+) + NADPH + 1-hydroxy-2-methyl-2-(E)-butenyl 4-diphosphate  (intracellular)
   Genes: SeD_A0053 or MetaCyc_GH9O_58_MONOMER

6. (E)-4-hydroxy-3-methylbut-2-en-1-yl-diphosphate:oxidized ferredoxin oxidoreductase (hydrating) (MNXR57061_i), EC 1.17.7.1
   H(+) + 2-C-methyl-D-erythritol 2,4-cyclic diphosphate(2-) + 2 reduced ferredoxin <-> 2 oxidized ferredoxin + H2O + 1-hydroxy-2-methyl-2-(E)-butenyl 4-diphosphate  (intracellular)
   Genes: SeD_A2892 or MetaCyc_GH9O_415_MONOMER

7. R08210 (MNXR55241_i), EC 1.17.1.2
   Dimethylallyl diphosphate + H2O + NAD(+) <-> H(+) + NADH(2-) + 1-hydroxy-2-methyl-2-(E)-butenyl 4-diphosphate  (intracellular)
   Genes: SeD_A0053

8. isopentenyl-diphosphate:NAD(P)+ oxidoreductase (MNXR57060_i), EC 1.17.1.2
   H2O + NADP(+) + Isopentenyl diphosphate <-> H(+) + NADPH + 1-hydroxy-2-methyl-2-(E)-butenyl 4-diphosphate  (intracellular)
   Genes: SeD_A0053 or MetaCyc_GH9O_58_MONOMER

9. isopentenyl-diphosphate:NAD+ oxidoreductase (MNXR55660_i), EC 1.17.1.2
   H2O + NAD(+) + Isopentenyl diphosphate <-> H(+) + NADH(2-) + 1-hydroxy-2-methyl-2-(E)-butenyl 4-diphosphate  (intracellular)
   Genes: SeD_A0053

10. ATP:4-(Cytidine 5'-diphospho)-2-C-methyl-D-erythritol 2-phosphotransferase (MNXR1102_i), EC 2.7.1.148
   H(+) + 4-CDP-2-C-methyl-D-erythritol 2-phosphate + ADP <-> 4-CDP-2-C-methyl-D-erythritol(2-) + ATP  (intracellular)
   Genes: SeD_A1543 or MetaCyc_GH9O_1447_MONOMER

11. 2-Phospho-4-(cytidine 5'-diphospho)-2-C-methyl-D-erythritol CMP-lyase (cyclizing) (MNXR3474_i), EC 4.6.1.12
   4-CDP-2-C-methyl-D-erythritol 2-phosphate <-> 2-C-methyl-D-erythritol 2,4-cyclic diphosphate(2-) + CMP  (intracellular)
   Genes: SeD_A3239 or MetaCyc_GH9O_3634_MONOMER

12. Isopentenyl-diphosphate delta3-delta2-isomerase (MNXR55657_i), EC 5.3.3.2
   Dimethylallyl diphosphate <-> Isopentenyl diphosphate  (intracellular)
   Genes: SeD_A3375 or MetaCyc_GH9O_3776_MONOMER

13. GPPSYN-RXN (MNXR55238_i), EC 2.5.1.1, 2.5.1.10, 2.5.1.29
   Dimethylallyl diphosphate + Isopentenyl diphosphate <-> Geranyl diphosphate + diphosphate(3-)  (intracellular)
   Genes: SeD_A0464 or MetaCyc_GH9O_3153_MONOMER

14. Geranyl-diphosphate:isopentenyl-diphosphate geranyltrans-transferase (MNXR55607_i), EC 2.5.1.1, 2.5.1.10, 2.5.1.29
   Geranyl diphosphate + Isopentenyl diphosphate <-> diphosphate(3-) + Farnesyl diphosphate  (intracellular)
   Genes: SeD_A0464 or MetaCyc_GH9O_3153_MONOMER

15. (2E,6E)-farnesyl-diphosphate:isopentenyl-diphosphate cistransferase (adding 8 isopentenyl units) (MNXR55990_i), EC 2.5.1.31
   Farnesyl diphosphate + 8 Isopentenyl diphosphate <-> 8 diphosphate(3-) + Undecaprenyl diphosphate  (intracellular)
   Genes: SeD_A0243 or MetaCyc_GH9O_283_MONOMER

16. (2E,6E)-farnesyl-diphosphate:isopentenyl-diphosphate farnesyltranstransferase (adding 5 isopentenyl units) (MNXR55805_i), EC 2.5.1.90
   Farnesyl diphosphate + 5 Isopentenyl diphosphate <-> 5 diphosphate(3-) + all-trans-Octaprenyl diphosphate  (intracellular)
   Genes: SeD_A3664 or MetaCyc_GH9O_4112_MONOMER

Genes: SeD_A3352, SeD_A0463, MetaCyc_GH9O_3154_MONOMER, SeD_A0242, MetaCyc_GH9O_281_MONOMER, SeD_A3240, MetaCyc_GH9O_3635_MONOMER, SeD_A1543, MetaCyc_GH9O_1447_MONOMER, SeD_A3239, MetaCyc_GH9O_3634_MONOMER, SeD_A2892, MetaCyc_GH9O_415_MONOMER, SeD_A0053, MetaCyc_GH9O_58_MONOMER, SeD_A3375, MetaCyc_GH9O_3776_MONOMER, SeD_A0464, MetaCyc_GH9O_3153_MONOMER, SeD_A0243, MetaCyc_GH9O_283_MONOMER, SeD_A3664, MetaCyc_GH9O_4112_MONOMER